One subsystem of Lactobacillus plantarum strain Nizo2855 (Tjmoutinho/Lactobacillus), a genome-scale metabolic model of Lactiplantibacillus plantarum: 4 reactions and 4 genes.
The model file names no subsystems; reactions are grouped by the subsystem or pathway that their identifiers have in BiGG, VMH, KEGG or MetaCyc, so a group may be only a fragment of its pathway.

- H2O + N-Acetyl-beta-alanine ⇌ Acetate + beta-Alanine in the cytosol. N-Acetyl-beta-alanine amidohydrolase (EC 3.5.1.21), encoded by 1590_._219_._peg_._884.
- NADH + 2 H+ + beta-Alanine ⇌ H2O + NAD + 3-Aminopropanal in the cytosol. 3-aminopropanal:NAD+ oxidoreductase (EC 1.2.1.-, 1.2.1.19, 1.2.1.3), encoded by 1590_._219_._peg_._2046.
- beta-Alanyl-CoA ⇌ NH3 + Acrylyl-CoA in the cytosol. beta-alanyl-CoA ammonia-lyase (acryloyl-CoA-forming) (EC 4.3.1.6), encoded by 1590_._219_._peg_._1026.
- L-Aspartate + H+ → CO2 + beta-Alanine in the cytosol. L-aspartate 1-carboxy-lyase (beta-alanine-forming) (EC 4.1.1.11, 4.1.1.15), encoded by 1590_._219_._peg_._2936.

Subsystem: beta-Alanine metabolism